Tetrahydrobiopterin metabolism in Escherichia coli FDA504
Subsystem of AGORA2 Escherichia coli FDA504, a genome-scale metabolic model of Escherichia coli FDA504, version 2.01. It holds 3 reactions and 2 genes.

1. 6, 7-Dihydropteridine Reductase (DHPR), EC 1.5.1.34
   6,7-dihydrobiopterin + proton + Nicotinamide adenine dinucleotide - reduced -> Nicotinamide adenine dinucleotide + 5,6,7,8-tetrahydrobiopterin  (cytosol)
   Genes: BC21_RS20425

2. GTP Cyclohydrolase I (GTPCI), EC 3.5.4.16
   GTP + Water -> 7,8-dihydroneopterin 3-triphosphate(4-) + Formate + proton  (cytosol)
   Genes: 1005470.3.3079_1.peg

3. NADPH:6, 7-Dihydropteridine Oxidoreductase Ec:1.5.1.34 (r0398)
   6,7-dihydrobiopterin + proton + Nicotinamide adenine dinucleotide phosphate - reduced -> Nicotinamide adenine dinucleotide phosphate + 5,6,7,8-tetrahydrobiopterin  (cytosol)
   Genes: BC21_RS20425